Pathway: Microbial metabolism in diverse environments - Alloyangia pacifica (part 1 of 2)
KEGG pathway ypac01120
Organism: Alloyangia pacifica (Prokaryotes > Bacteria > Alphaproteobacteria > Alloyangia)
Genes are placed on KEGG's reference pathway by orthology. The organism may not use every step.
Only part of this genome's gene assignments is listed here.
Class: Pathway map

## Ethylmalonyl pathway (module M00373, complete in this genome)
Step 1: Acetyl-CoA <=> Acetoacetyl-CoA. 2 Acetyl-CoA <=> CoA + Acetoacetyl-CoA (R00238, EC 2.3.1.16, 2.3.1.9). Catalysed by acetyl-CoA C-acetyltransferase: CEW88_01005, CEW88_02675, CEW88_10920, CEW88_11070, CEW88_21605, CEW88_23930; acetyl-CoA acyltransferase: CEW88_23080.
Step 2: Acetoacetyl-CoA <=> (R)-3-Hydroxybutanoyl-CoA. (R)-3-Hydroxybutanoyl-CoA + NADP+ <=> Acetoacetyl-CoA + NADPH + H+ (R01977, EC 1.1.1.36). Catalysed by acetoacetyl-CoA reductase: CEW88_02670.
Step 3: (R)-3-Hydroxybutanoyl-CoA <=> Crotonoyl-CoA. (R)-3-Hydroxybutanoyl-CoA <=> Crotonoyl-CoA + H2O (R03027, EC 4.2.1.55). Catalysed by 3-hydroxybutyryl-CoA dehydratase: CEW88_17295.
Step 4: Crotonoyl-CoA <=> (2S)-Ethylmalonyl-CoA. (2S)-Ethylmalonyl-CoA + NADP+ <=> Crotonoyl-CoA + CO2 + NADPH + H+ (R09291, EC 1.3.1.85). Catalysed by crotonyl-CoA carboxylase/reductase: ccrA (CEW88_11095).
Step 5: (2S)-Ethylmalonyl-CoA <=> (2R)-Ethylmalonyl-CoA (R09979, EC 5.1.99.1). Catalysed by methylmalonyl-CoA/ethylmalonyl-CoA epimerase: mce (CEW88_12800).
Step 6: (2R)-Ethylmalonyl-CoA <=> (2S)-Methylsuccinyl-CoA (R09292, EC 5.4.99.63). Catalysed by ethylmalonyl-CoA mutase: CEW88_11100.
Step 7: (2S)-Methylsuccinyl-CoA <=> 2-Methylfumaryl-CoA. (2S)-Methylsuccinyl-CoA + Electron-transferring flavoprotein <=> 2-Methylfumaryl-CoA + Reduced electron-transferring flavoprotein (R09293, EC 1.3.8.12). Catalysed by (2S)-methylsuccinyl-CoA dehydrogenase: CEW88_03080.
Step 8: 2-Methylfumaryl-CoA <=> L-erythro-3-Methylmalyl-CoA. L-erythro-3-Methylmalyl-CoA <=> 2-Methylfumaryl-CoA + H2O (R05076, EC 4.2.1.148). Catalysed by 2-methylfumaryl-CoA hydratase: CEW88_11150.
Step 9: L-erythro-3-Methylmalyl-CoA <=> Propanoyl-CoA + Glyoxylate. Propanoyl-CoA + Glyoxylate <=> L-erythro-3-Methylmalyl-CoA (R00934, EC 4.1.3.24). Catalysed by malyl-CoA/(S)-citramalyl-CoA lyase: CEW88_13335.
Step 10: Glyoxylate <=> L-Malyl-CoA. L-Malyl-CoA <=> Acetyl-CoA + Glyoxylate (R00473, EC 4.1.3.24). Catalysed by malyl-CoA/(S)-citramalyl-CoA lyase: CEW88_13335.
Step 11: L-Malyl-CoA <=> (S)-Malate. L-Malyl-CoA + H2O <=> (S)-Malate + CoA (R10612, EC 3.1.2.30). Catalysed by (3S)-malyl-CoA thioesterase: CEW88_11165.
Step 12: From the product of step 9: Propanoyl-CoA <=> (S)-Methylmalonyl-CoA. ATP + Propanoyl-CoA + HCO3- <=> ADP + Orthophosphate + (S)-Methylmalonyl-CoA (R01859, EC 6.4.1.3). Catalysed by propionyl-CoA carboxylase alpha subunit: CEW88_13730; propionyl-CoA carboxylase beta subunit: CEW88_13755.
Step 13: (S)-Methylmalonyl-CoA <=> (R)-Methylmalonyl-CoA. (R)-Methylmalonyl-CoA <=> (S)-Methylmalonyl-CoA (R02765, EC 5.1.99.1). Catalysed by methylmalonyl-CoA/ethylmalonyl-CoA epimerase: mce.
Step 14: (R)-Methylmalonyl-CoA <=> Succinyl-CoA (R00833, EC 5.4.99.2). Catalysed by methylmalonyl-CoA mutase: CEW88_13720.

## Pentose phosphate pathway (Pentose phosphate cycle) (module M00004, complete in this genome)
Step 1: beta-D-Glucose 6-phosphate <=> D-Glucono-1,5-lactone 6-phosphate. beta-D-Glucose 6-phosphate + NADP+ <=> D-Glucono-1,5-lactone 6-phosphate + NADPH + H+ (R02736, EC 1.1.1.363, 1.1.1.49). Catalysed by glucose-6-phosphate 1-dehydrogenase: zwf (CEW88_06960). Alternatively: beta-D-Glucose 6-phosphate + NAD+ <=> D-Glucono-1,5-lactone 6-phosphate + NADH + H+ (R10907, EC 1.1.1.363). Catalysed by glucose-6-phosphate 1-dehydrogenase: zwf.
Step 2: D-Glucono-1,5-lactone 6-phosphate <=> 6-Phospho-D-gluconate. D-Glucono-1,5-lactone 6-phosphate + H2O <=> 6-Phospho-D-gluconate (R02035, EC 3.1.1.31). Catalysed by 6-phosphogluconolactonase: pgl (CEW88_06965).
Step 3: 6-Phospho-D-gluconate <=> D-Ribulose 5-phosphate. 6-Phospho-D-gluconate + NADP+ <=> D-Ribulose 5-phosphate + CO2 + NADPH + H+ (R01528, EC 1.1.1.44). Catalysed by 6-phosphogluconate dehydrogenase: CEW88_04255. Alternatively: 6-Phospho-D-gluconate + NAD+ <=> D-Ribulose 5-phosphate + CO2 + NADH + H+ (R10221, EC 1.1.1.343). Catalysed by 6-phosphogluconate dehydrogenase: CEW88_04255.
Step 4: D-Ribulose 5-phosphate <=> D-Xylulose 5-phosphate (R01529, EC 5.1.3.1). Catalysed by ribulose-phosphate 3-epimerase: CEW88_10640.
Step 5: From the product of step 3: D-Ribulose 5-phosphate <=> D-Ribose 5-phosphate. D-Ribose 5-phosphate <=> D-Ribulose 5-phosphate (R01056, EC 5.3.1.6). Catalysed by ribose 5-phosphate isomerase A: CEW88_09795; ribose 5-phosphate isomerase B: rpiB (CEW88_15875).
Step 6: D-Ribose 5-phosphate + D-Xylulose 5-phosphate <=> Sedoheptulose 7-phosphate + D-Glyceraldehyde 3-phosphate. Sedoheptulose 7-phosphate + D-Glyceraldehyde 3-phosphate <=> D-Ribose 5-phosphate + D-Xylulose 5-phosphate (R01641, EC 2.2.1.1). Catalysed by transketolase: tkt (CEW88_07030).
Step 7: Sedoheptulose 7-phosphate + D-Glyceraldehyde 3-phosphate <=> D-Erythrose 4-phosphate + D-Fructose 6-phosphate (R08575, EC 2.2.1.2). Catalysed by transaldolase: fsa (CEW88_03190).
Step 8: D-Erythrose 4-phosphate + D-Xylulose 5-phosphate <=> D-Fructose 6-phosphate + D-Glyceraldehyde 3-phosphate. D-Fructose 6-phosphate + D-Glyceraldehyde 3-phosphate <=> D-Erythrose 4-phosphate + D-Xylulose 5-phosphate (R01067, EC 2.2.1.1). Catalysed by transketolase: tkt.
Step 9: D-Fructose 6-phosphate <=> alpha-D-Glucose 6-phosphate. alpha-D-Glucose 6-phosphate <=> D-Fructose 6-phosphate (R13199, EC 5.3.1.9). Catalysed by glucose-6-phosphate isomerase: CEW88_06970.
Step 10: alpha-D-Glucose 6-phosphate <=> beta-D-Glucose 6-phosphate (R02739, EC 5.3.1.9). Catalysed by glucose-6-phosphate isomerase: CEW88_06970.

## Ectoine biosynthesis, aspartate => ectoine (module M00033, complete in this genome)
Step 1: L-Aspartate <=> 4-Phospho-L-aspartate. ATP + L-Aspartate <=> ADP + 4-Phospho-L-aspartate (R00480, EC 2.7.2.4). Catalysed by aspartate kinase: CEW88_03340, CEW88_20780.
Step 2: 4-Phospho-L-aspartate <=> L-Aspartate 4-semialdehyde. L-Aspartate 4-semialdehyde + Orthophosphate + NADP+ <=> 4-Phospho-L-aspartate + NADPH + H+ (R02291, EC 1.2.1.11). Catalysed by aspartate-semialdehyde dehydrogenase: CEW88_01750.
Step 3: L-Aspartate 4-semialdehyde <=> L-2,4-Diaminobutanoate. L-Glutamate + L-Aspartate 4-semialdehyde <=> 2-Oxoglutarate + L-2,4-Diaminobutanoate (R06977, EC 2.6.1.76). Catalysed by diaminobutyrate-2-oxoglutarate transaminase: ectB (CEW88_20770); L-2,4-diaminobutyrate transaminase: CEW88_15345.
Step 4: L-2,4-Diaminobutanoate <=> N(gamma)-Acetyldiaminobutyrate. L-2,4-Diaminobutanoate + Acetyl-CoA <=> N(gamma)-Acetyldiaminobutyrate + CoA (R06978, EC 2.3.1.178). Catalysed by L-2,4-diaminobutyric acid acetyltransferase: ectA (CEW88_20765).
Step 5: N(gamma)-Acetyldiaminobutyrate <=> Ectoine. N(gamma)-Acetyldiaminobutyrate <=> H2O + Ectoine (R06979, EC 4.2.1.108). Catalysed by L-ectoine synthase: CEW88_20775.

## Entner-Doudoroff pathway, glucose-6P => glyceraldehyde-3P + pyruvate (module M00008, complete in this genome)
Step 1: beta-D-Glucose 6-phosphate <=> D-Glucono-1,5-lactone 6-phosphate. Reaction R02736 (zwf), as in step 1 of module M00004.
Step 2: D-Glucono-1,5-lactone 6-phosphate <=> 6-Phospho-D-gluconate. Reaction R02035 (pgl), as in step 2 of module M00004.
Step 3: 6-Phospho-D-gluconate <=> 2-Dehydro-3-deoxy-6-phospho-D-gluconate. 6-Phospho-D-gluconate <=> 2-Dehydro-3-deoxy-6-phospho-D-gluconate + H2O (R02036, EC 4.2.1.12). Catalysed by phosphogluconate dehydratase: CEW88_16330.
Step 4: 2-Dehydro-3-deoxy-6-phospho-D-gluconate <=> D-Glyceraldehyde 3-phosphate + Pyruvate (R05605, EC 4.1.2.14). Catalysed by 2-dehydro-3-deoxyphosphogluconate aldolase / (4S)-4-hydroxy-2-oxoglutarate aldolase: CEW88_16325.

## Assimilatory nitrate reduction, nitrate => ammonia (module M00531, complete in this genome)
Step 1: Nitrate <=> Nitrite. Nitrite + Acceptor + H2O <=> Nitrate + Reduced acceptor (R00798, EC 1.7.99.-). Catalysed by nitrate reductase (cytochrome): CEW88_22285.
Step 2: Nitrite <=> Ammonia. Ammonia + 3 NAD+ + 2 H2O <=> Nitrite + 3 NADH + 3 H+ (R00787, EC 1.7.1.4). Catalysed by nitrite reductase [NAD(P)H] small subunit: nirD (CEW88_01345); nitrite reductase [NAD(P)H] large subunit: CEW88_01350. Alternatively: Ammonia + 3 NADP+ + 2 H2O <=> Nitrite + 3 NADPH + 3 H+ (R00789, EC 1.7.1.4). Catalysed by nitrite reductase [NAD(P)H] small subunit: nirD; nitrite reductase [NAD(P)H] large subunit: CEW88_01350.

## CAM (Crassulacean acid metabolism), light (module M00169, complete in this genome)
Step 1: (S)-Malate <=> Pyruvate + CO2. (S)-Malate + NADP+ <=> Pyruvate + CO2 + NADPH + H+ (R00216, EC 1.1.1.40). Catalysed by malate dehydrogenase (oxaloacetate-decarboxylating)(NADP+): CEW88_00545, CEW88_17270.
Step 2: Pyruvate <=> Phosphoenolpyruvate. ATP + Pyruvate + Orthophosphate <=> AMP + Phosphoenolpyruvate + Diphosphate (R00206, EC 2.7.9.1). Catalysed by pyruvate, orthophosphate dikinase: CEW88_11010.

## Reductive pentose phosphate cycle (Calvin cycle) (module M00165, partly present)
Step 1: CO2 + D-Ribulose 1,5-bisphosphate <=> 3-Phospho-D-glycerate. Reaction R00024.
Step 2: 3-Phospho-D-glycerate <=> 3-Phospho-D-glyceroyl phosphate. ATP + 3-Phospho-D-glycerate <=> ADP + 3-Phospho-D-glyceroyl phosphate (R01512, EC 2.7.2.3). Catalysed by phosphoglycerate kinase: pgk (CEW88_06515).
Step 3: 3-Phospho-D-glyceroyl phosphate <=> D-Glyceraldehyde 3-phosphate. D-Glyceraldehyde 3-phosphate + Orthophosphate + NAD+ <=> 3-Phospho-D-glyceroyl phosphate + NADH + H+ (R01061, EC 1.2.1.12). Catalysed by glyceraldehyde 3-phosphate dehydrogenase (phosphorylating): gap (CEW88_07020), gap (CEW88_07795), CEW88_20945.
Step 4: D-Glyceraldehyde 3-phosphate <=> Glycerone phosphate (R01015, EC 5.3.1.1). Catalysed by triosephosphate isomerase (TIM): CEW88_09000.
Step 5: D-Glyceraldehyde 3-phosphate + Glycerone phosphate <=> D-Fructose 1,6-bisphosphate. D-Fructose 1,6-bisphosphate <=> Glycerone phosphate + D-Glyceraldehyde 3-phosphate (R01068, EC 4.1.2.13). Catalysed by fructose-bisphosphate aldolase, class I: CEW88_08110.
Step 6: D-Fructose 1,6-bisphosphate <=> D-Fructose 6-phosphate. D-Fructose 1,6-bisphosphate + H2O <=> D-Fructose 6-phosphate + Orthophosphate (R00762, EC 3.1.3.11). Catalysed by fructose-1,6-bisphosphatase I: CEW88_20380; fructose-1,6-bisphosphatase II / sedoheptulose-1,7-bisphosphatase: glpX (CEW88_09860).
Step 7: D-Fructose 6-phosphate + D-Glyceraldehyde 3-phosphate <=> D-Erythrose 4-phosphate + D-Xylulose 5-phosphate. Reaction R01067 (tkt), as in step 8 of module M00004.
Step 8: D-Erythrose 4-phosphate + Glycerone phosphate <=> Sedoheptulose 1,7-bisphosphate. Sedoheptulose 1,7-bisphosphate <=> Glycerone phosphate + D-Erythrose 4-phosphate (R01829, EC 4.1.2.13). Catalysed by fructose-bisphosphate aldolase, class I: CEW88_08110.
Step 9: From the product of step 7: D-Erythrose 4-phosphate + D-Fructose 6-phosphate <=> Sedoheptulose 7-phosphate + D-Glyceraldehyde 3-phosphate. Reaction R08575 (fsa), as in step 7 of module M00004.
Step 10: From the product of step 8: Sedoheptulose 1,7-bisphosphate <=> Sedoheptulose 7-phosphate. Sedoheptulose 1,7-bisphosphate + H2O <=> Sedoheptulose 7-phosphate + Orthophosphate (R01845, EC 3.1.3.11, 3.1.3.37). Catalysed by fructose-1,6-bisphosphatase II / sedoheptulose-1,7-bisphosphatase: glpX.
Step 11: Sedoheptulose 7-phosphate + D-Glyceraldehyde 3-phosphate <=> D-Ribose 5-phosphate + D-Xylulose 5-phosphate. Reaction R01641 (tkt), as in step 6 of module M00004.
Step 12: D-Ribose 5-phosphate <=> D-Ribulose 5-phosphate. Reaction R01056 (CEW88_09795, rpiB), as in step 5 of module M00004.
Step 13: From the product of step 11: D-Xylulose 5-phosphate <=> D-Ribulose 5-phosphate. Reaction R01529 (CEW88_10640), as in step 4 of module M00004.
Step 14: D-Ribulose 5-phosphate <=> D-Ribulose 1,5-bisphosphate. Reaction R01523.

## 3-Hydroxypropionate bi-cycle (module M00376, partly present)
Step 1: Acetyl-CoA <=> Malonyl-CoA. ATP + Acetyl-CoA + HCO3- <=> ADP + Orthophosphate + Malonyl-CoA (R00742, EC 6.4.1.2). Catalysed by acetyl-CoA carboxylase, biotin carboxylase subunit: accC (CEW88_10050); acetyl-CoA carboxylase carboxyl transferase subunit alpha: CEW88_13365; acetyl-CoA carboxylase carboxyl transferase subunit beta: CEW88_12915; acetyl-CoA carboxylase biotin carboxyl carrier protein: accB (CEW88_10045).
Step 2: Malonyl-CoA <=> 3-Oxopropanoate. Reaction R00740.
Step 3: 3-Oxopropanoate <=> 3-Hydroxypropanoate. Reaction R09289.
Step 4: 3-Hydroxypropanoate <=> 3-Hydroxypropionyl-CoA. Reaction R09286.
Step 5: 3-Hydroxypropionyl-CoA <=> Propenoyl-CoA. 3-Hydroxypropionyl-CoA <=> Propenoyl-CoA + H2O (R03045, EC 4.2.1.17). Catalysed by 3-hydroxyacyl-CoA dehydrogenase / enoyl-CoA hydratase / 3-hydroxybutyryl-CoA epimerase: CEW88_11080.
Step 6: Propenoyl-CoA <=> Propanoyl-CoA. Reaction R00919.
Step 7: Propanoyl-CoA <=> (S)-Methylmalonyl-CoA. Reaction R01859 (CEW88_13730, CEW88_13755), as in step 12 of module M00373.
Step 8: (S)-Methylmalonyl-CoA <=> (R)-Methylmalonyl-CoA. Reaction R02765 (mce), as in step 13 of module M00373.
Step 9: (R)-Methylmalonyl-CoA <=> Succinyl-CoA. Reaction R00833 (CEW88_13720), as in step 14 of module M00373.
Step 10: Succinyl-CoA <=> Succinate. Reaction R00406.
Step 11: Succinate <=> Fumarate. Quinone + Succinate <=> Hydroquinone + Fumarate (R02164, EC 1.3.5.1). Catalysed by succinate dehydrogenase flavoprotein subunit: CEW88_11135; succinate dehydrogenase iron-sulfur subunit: CEW88_11125; succinate dehydrogenase cytochrome b subunit: sdhC (CEW88_11145); succinate dehydrogenase membrane anchor subunit: sdhD (CEW88_11140).
Step 12: Fumarate <=> (S)-Malate. (S)-Malate <=> Fumarate + H2O (R01082, EC 4.2.1.2). Catalysed by fumarate hydratase, class II: fumC (CEW88_07860).
Step 13: (S)-Malate <=> L-Malyl-CoA. Reaction R00406.
Step 14: L-Malyl-CoA <=> Acetyl-CoA + Glyoxylate. Reaction R00473 (CEW88_13335), as in step 10 of module M00373.
Step 15: From the product of step 6: Propanoyl-CoA <=> L-erythro-3-Methylmalyl-CoA. Reaction R00934 (CEW88_13335), as in step 9 of module M00373.
Step 16: L-erythro-3-Methylmalyl-CoA <=> 2-Methylfumaryl-CoA. Reaction R05076 (CEW88_11150), as in step 8 of module M00373.
Step 17: 2-Methylfumaryl-CoA <=> 3-Methylfumaryl-CoA. Reaction R09283.
Step 18: 3-Methylfumaryl-CoA <=> (3S)-Citramalyl-CoA. Reaction R09282.
Step 19: (3S)-Citramalyl-CoA <=> Acetyl-CoA + Pyruvate (R00237, EC 4.1.3.25). Catalysed by malyl-CoA/(S)-citramalyl-CoA lyase: CEW88_13335.

## Methylaspartate cycle (module M00740, partly present)
Step 1: Oxaloacetate + Acetyl-CoA <=> Citrate. Citrate + CoA <=> Acetyl-CoA + H2O + Oxaloacetate (R00351, EC 2.3.3.1). Catalysed by citrate synthase: gltA (CEW88_07705), CEW88_07710.
Step 2: Citrate <=> cis-Aconitate. Citrate <=> cis-Aconitate + H2O (R01325, EC 4.2.1.3). Catalysed by aconitate hydratase: acnA (CEW88_07905); aconitate hydratase 2 / 2-methylisocitrate dehydratase: CEW88_16675.
Step 3: cis-Aconitate <=> Isocitrate. Isocitrate <=> cis-Aconitate + H2O (R01900, EC 4.2.1.3). Catalysed by aconitate hydratase: acnA; aconitate hydratase 2 / 2-methylisocitrate dehydratase: CEW88_16675.
Step 4: Isocitrate <=> Oxalosuccinate. Isocitrate + NADP+ <=> Oxalosuccinate + NADPH + H+ (R01899, EC 1.1.1.42). Catalysed by isocitrate dehydrogenase: CEW88_07190, CEW88_20895.
Step 5: Oxalosuccinate <=> 2-Oxoglutarate. Oxalosuccinate <=> 2-Oxoglutarate + CO2 (R00268, EC 1.1.1.42). Catalysed by isocitrate dehydrogenase: CEW88_07190, CEW88_20895.
Step 6: 2-Oxoglutarate <=> L-Glutamate. L-Glutamate + NADP+ + H2O <=> 2-Oxoglutarate + Ammonia + NADPH + H+ (R00248, EC 1.4.1.13, 1.4.1.3). Catalysed by glutamate dehydrogenase (NAD(P)+): CEW88_10440; glutamate synthase (NADPH) large chain: CEW88_14580; glutamate synthase (NADPH) small chain: CEW88_14570.
Step 7: L-Glutamate <=> L-threo-3-Methylaspartate. Reaction R00262.
Step 8: L-threo-3-Methylaspartate <=> Mesaconate. Reaction R03696.
Step 9: Mesaconate <=> 2-Methylfumaryl-CoA. Reaction R10904.
Step 10: 2-Methylfumaryl-CoA <=> L-erythro-3-Methylmalyl-CoA. Reaction R05076 (CEW88_11150), as in step 8 of module M00373.
Step 11: L-erythro-3-Methylmalyl-CoA <=> Glyoxylate. Reaction R00934 (CEW88_13335), as in step 9 of module M00373.
Step 12: Glyoxylate + Acetyl-CoA <=> L-Malyl-CoA. Reaction R00473 (CEW88_13335), as in step 10 of module M00373.
Step 13: L-Malyl-CoA <=> (S)-Malate. Reaction R10612 (CEW88_11165), as in step 11 of module M00373.
Step 14: (S)-Malate <=> Oxaloacetate. (S)-Malate + NAD+ <=> Oxaloacetate + NADH + H+ (R00342, EC 1.1.1.37). Catalysed by malate dehydrogenase: mdh (CEW88_11195).

## Reductive citrate cycle (Arnon-Buchanan cycle) (module M00173, partly present)
Step 1: Acetyl-CoA <=> Pyruvate. Reaction R01196 or R10866.
Step 2: Pyruvate <=> Phosphoenolpyruvate. ATP + Pyruvate + H2O <=> AMP + Phosphoenolpyruvate + Orthophosphate (R00199, EC 2.7.9.2). Catalysed by pyruvate, water dikinase: CEW88_14795. Alternatively: Reaction R00206 (CEW88_11010), as in step 2 of module M00169.
Step 3: Phosphoenolpyruvate <=> Oxaloacetate. Reaction R00345.
* Alternative to steps 2-3: Pyruvate <=> Oxaloacetate. ATP + Pyruvate + HCO3- <=> ADP + Orthophosphate + Oxaloacetate (R00344, EC 6.4.1.1). Catalysed by pyruvate carboxylase: CEW88_03300.
Step 4: Oxaloacetate <=> (S)-Malate. Reaction R00342 (mdh), as in step 14 of module M00740.
Step 5: (S)-Malate <=> Fumarate. Reaction R01082 (fumC), as in step 12 of module M00376.
Step 6: Fumarate <=> Succinate. Reaction R02164 (CEW88_11135, CEW88_11125, sdhC, sdhD), as in step 11 of module M00376.
Step 7: Succinate <=> Succinyl-CoA. ATP + Succinate + CoA <=> ADP + Orthophosphate + Succinyl-CoA (R00405, EC 6.2.1.5). Catalysed by succinyl-CoA synthetase alpha subunit: CEW88_11205; succinyl-CoA synthetase beta subunit: CEW88_11200.
Step 8: Succinyl-CoA <=> 2-Oxoglutarate. Reaction R01197.
Step 9: 2-Oxoglutarate <=> Isocitrate. Isocitrate + NADP+ <=> 2-Oxoglutarate + CO2 + NADPH + H+ (R00267, EC 1.1.1.42). Catalysed by isocitrate dehydrogenase: CEW88_07190, CEW88_20895.
Step 10: Isocitrate <=> cis-Aconitate. Reaction R01900 (acnA, CEW88_16675), as in step 3 of module M00740.
Step 11: cis-Aconitate <=> Citrate. Reaction R01325 (acnA, CEW88_16675), as in step 2 of module M00740.
Step 12: Citrate <=> (3S)-Citryl-CoA. Reaction R01322.
Step 13: (3S)-Citryl-CoA <=> Oxaloacetate + Acetyl-CoA. Reaction R00354.

## Phenylacetate degradation, phenylaxetate => acetyl-CoA/succinyl-CoA (module M00878, partly present)
Step 1: Phenylacetic acid <=> Phenylacetyl-CoA. ATP + Phenylacetic acid + CoA <=> AMP + Diphosphate + Phenylacetyl-CoA (R02539, EC 6.2.1.30). Catalysed by phenylacetate-CoA ligase: paaF (CEW88_22765).
Step 2: Phenylacetyl-CoA <=> 2-(1,2-Epoxy-1,2-dihydrophenyl)acetyl-CoA. Phenylacetyl-CoA + Oxygen + NADPH + H+ <=> 2-(1,2-Epoxy-1,2-dihydrophenyl)acetyl-CoA + H2O + NADP+ (R09838, EC 1.14.13.149). Catalysed by ring-1,2-phenylacetyl-CoA epoxidase subunit PaaA: CEW88_22785, CEW88_22810; ring-1,2-phenylacetyl-CoA epoxidase subunit PaaB: CEW88_22805; ring-1,2-phenylacetyl-CoA epoxidase subunit PaaC: paaI (CEW88_22800); ring-1,2-phenylacetyl-CoA epoxidase subunit PaaD: paaJ (CEW88_22795).
Step 3: 2-(1,2-Epoxy-1,2-dihydrophenyl)acetyl-CoA <=> 2-Oxepin-2(3H)-ylideneacetyl-CoA (R09837, EC 5.3.3.18). Catalysed by 2-(1,2-epoxy-1,2-dihydrophenyl)acetyl-CoA isomerase: CEW88_07720, paaB (CEW88_22755).
Step 4: 2-Oxepin-2(3H)-ylideneacetyl-CoA <=> 3-Oxo-5,6-dehydrosuberyl-CoA semialdehyde. 2-Oxepin-2(3H)-ylideneacetyl-CoA + H2O <=> 3-Oxo-5,6-dehydrosuberyl-CoA semialdehyde (R09836, EC 3.3.2.12). Catalysed by oxepin-CoA hydrolase / 3-oxo-5,6-dehydrosuberyl-CoA semialdehyde dehydrogenase: CEW88_22780.
Step 5: 3-Oxo-5,6-dehydrosuberyl-CoA semialdehyde <=> 3-Oxo-5,6-dehydrosuberyl-CoA. 3-Oxo-5,6-dehydrosuberyl-CoA semialdehyde + NADP+ + H2O <=> 3-Oxo-5,6-dehydrosuberyl-CoA + NADPH + H+ (R09820, EC 1.2.1.91). Catalysed by oxepin-CoA hydrolase / 3-oxo-5,6-dehydrosuberyl-CoA semialdehyde dehydrogenase: CEW88_22780.
Step 6: 3-Oxo-5,6-dehydrosuberyl-CoA <=> 5-Carboxy-2-pentenoyl-CoA. 3-Oxo-5,6-dehydrosuberyl-CoA + CoA <=> 5-Carboxy-2-pentenoyl-CoA + Acetyl-CoA (R09839, EC 2.3.1.223). Catalysed by 2-(1,2-epoxy-1,2-dihydrophenyl)acetyl-CoA isomerase: CEW88_07720, paaB.
Step 7: 5-Carboxy-2-pentenoyl-CoA <=> (3S)-3-Hydroxyadipyl-CoA. 5-Carboxy-2-pentenoyl-CoA + H2O <=> (3S)-3-Hydroxyadipyl-CoA (R06942, EC 4.2.1.17). Catalysed by 3-hydroxyacyl-CoA dehydrogenase / enoyl-CoA hydratase / 3-hydroxybutyryl-CoA epimerase: CEW88_11080.
Step 8: (3S)-3-Hydroxyadipyl-CoA <=> 3-Oxoadipyl-CoA. (3S)-3-Hydroxyadipyl-CoA + NAD+ <=> 3-Oxoadipyl-CoA + NADH + H+ (R06941, EC 1.1.1.157, 1.1.1.35). Catalysed by 3-hydroxybutyryl-CoA dehydrogenase: CEW88_12545; 3-hydroxyacyl-CoA dehydrogenase / enoyl-CoA hydratase / 3-hydroxybutyryl-CoA epimerase: CEW88_11080.
Step 9: 3-Oxoadipyl-CoA <=> Succinyl-CoA. Succinyl-CoA + Acetyl-CoA <=> CoA + 3-Oxoadipyl-CoA (R00829, EC 2.3.1.16, 2.3.1.174). Catalysed by acetyl-CoA acyltransferase: CEW88_23080; 3-oxoadipyl-CoA thiolase: pcaF (CEW88_09750), pcaF (CEW88_22815).

## Formaldehyde assimilation, serine pathway (module M00346, partly present)
Step 1: Glycine <=> L-Serine. 5,10-Methylenetetrahydrofolate + Glycine + H2O <=> Tetrahydrofolate + L-Serine (R00945, EC 2.1.2.1). Catalysed by glycine hydroxymethyltransferase: glyA (CEW88_13970), glyA (CEW88_15940).
Step 2: L-Serine <=> Hydroxypyruvate. L-Serine + Glyoxylate <=> Hydroxypyruvate + Glycine (R00588, EC 2.6.1.45). Catalysed by alanine-glyoxylate transaminase / serine-glyoxylate transaminase / serine-pyruvate transaminase: CEW88_09915, CEW88_19990.
Step 3: Hydroxypyruvate <=> D-Glycerate. D-Glycerate + NAD+ <=> Hydroxypyruvate + NADH + H+ (R01388, EC 1.1.1.26, 1.1.1.81). Catalysed by glyoxylate reductase: CEW88_00210; glyoxylate/hydroxypyruvate reductase: CEW88_10635, CEW88_18480, CEW88_19260, CEW88_20135.
Step 4: D-Glycerate <=> 2-Phospho-D-glycerate. D-Glycerate + ATP <=> 2-Phospho-D-glycerate + ADP (R08572, EC 2.7.1.165). Catalysed by glycerate 2-kinase: CEW88_06205.
Step 5: 2-Phospho-D-glycerate <=> Phosphoenolpyruvate. 2-Phospho-D-glycerate <=> Phosphoenolpyruvate + H2O (R00658, EC 4.2.1.11). Catalysed by enolase 1/2/3: CEW88_07045.
Step 6: Phosphoenolpyruvate <=> Oxaloacetate. Reaction R00345.
Step 7: Oxaloacetate <=> (S)-Malate. Reaction R00342 (mdh), as in step 14 of module M00740.
Step 8: (S)-Malate <=> L-Malyl-CoA. Reaction R01256.
Step 9: L-Malyl-CoA <=> Glyoxylate. Reaction R00473 (CEW88_13335), as in step 10 of module M00373.
Step 10: Glyoxylate <=> Glycine. Reaction R00588 (CEW88_09915, CEW88_19990), as in step 2 of module M00346.

## Assimilatory sulfate reduction, sulfate => H2S (module M00176, partly present)
Step 1: Sulfate <=> Adenylyl sulfate. ATP + Sulfate <=> Diphosphate + Adenylyl sulfate (R00529, EC 2.7.7.4). Catalysed by bifunctional enzyme CysN/CysC: CEW88_23520; sulfate adenylyltransferase subunit 2: CEW88_23515.
Step 2: Adenylyl sulfate <=> 3'-Phosphoadenylyl sulfate. ATP + Adenylyl sulfate <=> ADP + 3'-Phosphoadenylyl sulfate (R00509, EC 2.7.1.25). Catalysed by bifunctional enzyme CysN/CysC: CEW88_23520.
Step 3: 3'-Phosphoadenylyl sulfate <=> Sulfite. Thioredoxin + 3'-Phosphoadenylyl sulfate <=> Thioredoxin disulfide + Sulfite + Adenosine 3',5'-bisphosphate (R02021, EC 1.8.4.8). Catalysed by phosphoadenosine phosphosulfate reductase: CEW88_09255.
Step 4: Sulfite <=> Hydrogen sulfide. Hydrogen sulfide + 3 NADP+ + 3 H2O <=> Sulfite + 3 NADPH + 3 H+ (R00858, EC 1.8.1.2). Catalysed by sulfite reductase (NADPH) hemoprotein beta-component: CEW88_09250.

## Galacturonate degradation, bacteria, galacturonate => pyruvate + glyceraldehyde-3P (module M00631, partly present)
Step 1: D-Galacturonate <=> D-Tagaturonate. Reaction R01983.
Step 2: D-Tagaturonate <=> D-Altronate. D-Altronate + NAD+ <=> D-Tagaturonate + NADH + H+ (R02555, EC 1.1.1.58). Catalysed by tagaturonate reductase: CEW88_21370.
Step 3: D-Altronate <=> 2-Dehydro-3-deoxy-D-gluconate. Reaction R01540.
Step 4: 2-Dehydro-3-deoxy-D-gluconate <=> 2-Dehydro-3-deoxy-6-phospho-D-gluconate. ATP + 2-Dehydro-3-deoxy-D-gluconate <=> ADP + 2-Dehydro-3-deoxy-6-phospho-D-gluconate (R01541, EC 2.7.1.45). Catalysed by 2-dehydro-3-deoxygluconokinase: CEW88_03650.
Step 5: 2-Dehydro-3-deoxy-6-phospho-D-gluconate <=> Pyruvate + D-Glyceraldehyde 3-phosphate. Reaction R05605 (CEW88_16325), as in step 4 of module M00008.

## Ectoine degradation, ectoine => aspartate (module M00919, partly present)
Step 1: Ectoine <=> N(alpha)-Acetyl-L-2,4-diaminobutyrate. Ectoine + H2O <=> N(alpha)-Acetyl-L-2,4-diaminobutyrate (R09800, EC 3.5.4.44). Catalysed by ectoine hydrolase: doeA (CEW88_15400).
Step 2: N(alpha)-Acetyl-L-2,4-diaminobutyrate <=> L-2,4-Diaminobutanoate. Reaction R09801.
Step 3: L-2,4-Diaminobutanoate <=> L-Aspartate 4-semialdehyde. Reaction R06977 (ectB, CEW88_15345), as in step 3 of module M00033.
Step 4: L-Aspartate 4-semialdehyde <=> L-Aspartate. L-Aspartate 4-semialdehyde + NAD+ + H2O <=> L-Aspartate + NADH + H+ (R09805, EC 1.2.1.-). Catalysed by aspartate-semialdehyde dehydrogenase: CEW88_15350.

## Catechol ortho-cleavage, catechol => 3-oxoadipate (module M00568, partly present)
Step 1: Catechol <=> cis,cis-Muconate. Reaction R00817.
Step 2: cis,cis-Muconate <=> (S)-5-Oxo-2,5-dihydrofuran-2-acetate (R06989, EC 5.5.1.1). Catalysed by muconate cycloisomerase: CEW88_23375.
Step 3: (S)-5-Oxo-2,5-dihydrofuran-2-acetate <=> 2-Oxo-2,3-dihydrofuran-5-acetate. Reaction R06990.
Step 4: 2-Oxo-2,3-dihydrofuran-5-acetate <=> 3-Oxoadipate. 2-Oxo-2,3-dihydrofuran-5-acetate + H2O <=> 3-Oxoadipate (R02991, EC 3.1.1.24). Catalysed by 3-oxoadipate enol-lactonase: pcaD (CEW88_12000), pcaD (CEW88_20745).

## Dimethylsulfoniopropionate (DMSP) degradation, demethylation pathway, DMSP => methanethiol (module M00990, partly present)
Step 1: S,S-Dimethyl-beta-propiothetin <=> 3-(Methylthio)propanoate. Reaction R10333.
Step 2: 3-(Methylthio)propanoate <=> 3-(Methylthio)propanoyl-CoA. Reaction R10820.
Step 3: 3-(Methylthio)propanoyl-CoA <=> 3-(Methylthio)acryloyl-CoA. 3-(Methylthio)propanoyl-CoA + Acceptor <=> 3-(Methylthio)acryloyl-CoA + Reduced acceptor (R11130, EC 1.3.99.41). Catalysed by 3-(methylsulfanyl)propanoyl-CoA dehydrogenase: CEW88_18100, CEW88_23090.
Step 4: 3-(Methylthio)acryloyl-CoA <=> Methanethiol + Acetaldehyde. 3-(Methylthio)acryloyl-CoA + 2 H2O <=> Acetaldehyde + Methanethiol + CoA + CO2 (R10936, EC 4.2.1.155). Catalysed by (methylthio)acryloyl-CoA hydratase: CEW88_03015.

## Further reactions
* Crotonoyl-CoA <=> (S)-3-Hydroxybutanoyl-CoA. (S)-3-Hydroxybutanoyl-CoA <=> Crotonoyl-CoA + H2O (R03026, EC 4.2.1.17). Catalysed by 3-hydroxyacyl-CoA dehydrogenase / enoyl-CoA hydratase / 3-hydroxybutyryl-CoA epimerase: CEW88_11080.
* (S)-3-Hydroxybutanoyl-CoA <=> Acetoacetyl-CoA. (S)-3-Hydroxybutanoyl-CoA + NAD+ <=> Acetoacetyl-CoA + NADH + H+ (R01975, EC 1.1.1.35). Catalysed by 3-hydroxyacyl-CoA dehydrogenase / enoyl-CoA hydratase / 3-hydroxybutyryl-CoA epimerase: CEW88_11080; 3-hydroxyacyl-CoA dehydrogenase: CEW88_05475, CEW88_22720, CEW88_23085.
* Catechol <=> 2-Hydroxymuconate semialdehyde. Catechol + Oxygen <=> 2-Hydroxymuconate semialdehyde (R00816, EC 1.13.11.2). Catalysed by catechol 2,3-dioxygenase: CEW88_04040.
* 4-Methylcatechol <=> 2-Hydroxy-5-methyl-cis,cis-muconic semialdehyde. 4-Methylcatechol + Oxygen <=> 2-Hydroxy-5-methyl-cis,cis-muconic semialdehyde (R05295, EC 1.13.11.2). Catalysed by catechol 2,3-dioxygenase: CEW88_04040.
* 5-Oxopentanoate <=> Glutarate. 5-Oxopentanoate + NAD+ + H2O <=> Glutarate + NADH + H+ (R02401, EC 1.2.1.20). Catalysed by succinate-semialdehyde dehydrogenase / glutarate-semialdehyde dehydrogenase: gabD (CEW88_00055), gabD (CEW88_19280).
* Glutaryl-CoA <=> Crotonoyl-CoA. Glutaryl-CoA + Electron-transferring flavoprotein <=> Crotonoyl-CoA + Reduced electron-transferring flavoprotein + CO2 (R02488, EC 1.3.8.6). Catalysed by glutaryl-CoA dehydrogenase: CEW88_01080.
* Delta1-Piperideine-2-carboxylate <=> L-Pipecolate. L-Pipecolate + NADP+ <=> Delta1-Piperideine-2-carboxylate + NADPH + H+ (R02203, EC 1.5.1.21). Catalysed by delta1-piperideine-2-carboxylate reductase: CEW88_21645.
* trans-Cinnamate <=> cis-3-(3-Carboxyethenyl)-3,5-cyclohexadiene-1,2-diol. trans-Cinnamate + Oxygen + NADH + H+ <=> cis-3-(3-Carboxyethenyl)-3,5-cyclohexadiene-1,2-diol + NAD+ (R06783, EC 1.14.12.19). Catalysed by 3-phenylpropionate/trans-cinnamate dioxygenase ferredoxin reductase component: CEW88_02070, CEW88_21390.
* trans-3-Hydroxycinnamate <=> trans-2,3-Dihydroxycinnamate. trans-3-Hydroxycinnamate + Oxygen + NADH + H+ <=> trans-2,3-Dihydroxycinnamate + H2O + NAD+ (R06787, EC 1.14.13.127). Catalysed by 3-(3-hydroxy-phenyl)propionate hydroxylase: CEW88_22105.
* Acetate <=> Acetyl-CoA. ATP + Acetate + CoA <=> AMP + Diphosphate + Acetyl-CoA (R00235, EC 6.2.1.1). Catalysed by acetyl-CoA synthetase: acs (CEW88_05945), CEW88_09185, acs (CEW88_10035).
* Formate + Tetrahydrofolate <=> 10-Formyltetrahydrofolate. Tetrahydrofolate + Formate + ATP <=> ADP + Orthophosphate + 10-Formyltetrahydrofolate (R00943, EC 6.3.4.3). Catalysed by formate--tetrahydrofolate ligase: CEW88_13250.
* 10-Formyltetrahydrofolate <=> 5,10-Methenyltetrahydrofolate. 5,10-Methenyltetrahydrofolate + H2O <=> 10-Formyltetrahydrofolate + H+ (R01655, EC 3.5.4.9). Catalysed by methylenetetrahydrofolate dehydrogenase (NADP+) / methenyltetrahydrofolate cyclohydrolase: CEW88_13240.
* 5,10-Methenyltetrahydrofolate <=> 5,10-Methylenetetrahydrofolate. 5,10-Methylenetetrahydrofolate + NADP+ <=> 5,10-Methenyltetrahydrofolate + NADPH (R01220, EC 1.5.1.5). Catalysed by methylenetetrahydrofolate dehydrogenase (NADP+) / methenyltetrahydrofolate cyclohydrolase: CEW88_13240.
* 5,10-Methylenetetrahydrofolate <=> 5-Methyltetrahydrofolate. 5-Methyltetrahydrofolate + NAD+ <=> 5,10-Methylenetetrahydrofolate + NADH + H+ (R07168, EC 1.5.1.54). Catalysed by methylenetetrahydrofolate reductase (NADH): metF (CEW88_05540), CEW88_06175.
* 5-Aminopentanal <=> 5-Aminopentanoate. 5-Aminopentanal + NAD+ + H2O <=> 5-Aminopentanoate + NADH + H+ (R12215, EC 1.2.1.19). Catalysed by aminobutyraldehyde dehydrogenase: CEW88_16545.
* Maleic acid <=> Fumarate (R01087, EC 5.2.1.1). Catalysed by maleate isomerase: CEW88_15385.
* (2R)-3-Sulfolactate <=> 3-Sulfopyruvate. (2R)-3-Sulfolactate + NAD+ <=> 3-Sulfopyruvate + NADH + H+ (R07136, EC 1.1.1.37). Catalysed by malate dehydrogenase: mdh.
* L-Xylulose 5-phosphate <=> L-Ribulose 5-phosphate. L-Ribulose 5-phosphate <=> L-Xylulose 5-phosphate (R03244, EC 5.1.3.22). Catalysed by L-ribulose-5-phosphate 3-epimerase: CEW88_18030.
* Trimethylamine <=> 2-(Methylthio)ethanesulfonate. Trimethylamine + Coenzyme M <=> 2-(Methylthio)ethanesulfonate + Dimethylamine (R09124, EC 2.1.1.250). Catalysed by trimethylamine---corrinoid protein Co-methyltransferase: CEW88_08755.
* 3-Oxopropanoate <=> Acetyl-CoA. 3-Oxopropanoate + CoA + NAD+ <=> Acetyl-CoA + CO2 + NADH + H+ (R00705, EC 1.2.1.18, 1.2.1.27). Catalysed by malonate-semialdehyde dehydrogenase (acetylating) / methylmalonate-semialdehyde dehydrogenase: mmsA (CEW88_07825).
* 3-Oxopropanoate <=> Acetyl-CoA. 3-Oxopropanoate + CoA + NADP+ <=> Acetyl-CoA + CO2 + NADPH + H+ (R00706, EC 1.2.1.18). Catalysed by malonate-semialdehyde dehydrogenase (acetylating) / methylmalonate-semialdehyde dehydrogenase: mmsA.
* D-Fructose 6-phosphate <=> D-Fructose 1,6-bisphosphate. ATP + D-Fructose 6-phosphate <=> ADP + D-Fructose 1,6-bisphosphate (R00756, EC 2.7.1.11). Catalysed by 6-phosphofructokinase 2: CEW88_01260.
* Oxaloacetate <=> Phosphoenolpyruvate. ATP + Oxaloacetate <=> ADP + Phosphoenolpyruvate + CO2 (R00341, EC 4.1.1.49). Catalysed by phosphoenolpyruvate carboxykinase (ATP): CEW88_12505.
* Methanol <=> Formaldehyde. Methanol + 2 Ferricytochrome cL <=> Formaldehyde + 2 Ferrocytochrome cL + 2 H+ (R01146, EC 1.1.2.10). Catalysed by lanthanide-dependent methanol dehydrogenase: CEW88_21790.
* Thiosulfate <=> Sulfate. Thiosulfate + 5 H2O + 8 Ferricytochrome c <=> 2 Sulfate + 8 Ferrocytochrome c + 10 H+ (R10151). Catalysed by L-cysteine S-thiosulfotransferase: soxA (CEW88_16495); L-cysteine S-thiosulfotransferase: soxX (CEW88_16510); S-sulfosulfanyl-L-cysteine sulfohydrolase: soxB (CEW88_16490); sulfane dehydrogenase subunit SoxC: soxC (CEW88_16485); sulfur-oxidizing protein SoxZ: soxZ (CEW88_16500); S-disulfanyl-L-cysteine oxidoreductase SoxD: CEW88_16480.
* (Z)-But-2-ene-1,2,3-tricarboxylate <=> (2S,3R)-3-Hydroxybutane-1,2,3-tricarboxylate. (2S,3R)-3-Hydroxybutane-1,2,3-tricarboxylate <=> (Z)-But-2-ene-1,2,3-tricarboxylate + H2O (R04425, EC 4.2.1.99). Catalysed by aconitate hydratase 2 / 2-methylisocitrate dehydratase: CEW88_16675; aconitate hydratase A / 2-methylisocitrate dehydratase: acnA.
* Acetaldehyde <=> Acetate. Acetaldehyde + NAD+ + H2O <=> Acetate + NADH + H+ (R00710, EC 1.2.1.3). Catalysed by aldehyde dehydrogenase (NAD+): CEW88_12450, CEW88_13950, CEW88_14550, CEW88_16075, CEW88_19170, CEW88_21110.
